# Phenylalanine, tyrosine and tryptophan biosynthesis - Salmonella enterica subsp. enterica serovar Bovismorbificans
KEGG pathway senb00400
Organism: Salmonella enterica subsp. enterica serovar Bovismorbificans (Prokaryotes > Bacteria > Enterobacteria > Salmonella)
Projected from a reference pathway through KEGG orthologs, so not all of it need apply to this organism.
Class: Metabolism > Amino acid metabolism

[Shikimate pathway, phosphoenolpyruvate + erythrose-4P => chorismate (module M00022, complete in this genome)]
1) Phosphoenolpyruvate + D-Erythrose 4-phosphate => 2-Dehydro-3-deoxy-D-arabino-heptonate 7-phosphate. Phosphoenolpyruvate + D-Erythrose 4-phosphate + H2O <=> 2-Dehydro-3-deoxy-D-arabino-heptonate 7-phosphate + Orthophosphate (R01826, EC 2.5.1.54). Catalysed by 3-deoxy-7-phosphoheptulonate synthase: aroH (BN855_13830), aroF (BN855_27630), aroG (BN855_7320).
2) 2-Dehydro-3-deoxy-D-arabino-heptonate 7-phosphate => 3-Dehydroquinate. 2-Dehydro-3-deoxy-D-arabino-heptonate 7-phosphate <=> 3-Dehydroquinate + Orthophosphate (R03083, EC 4.2.3.4). Catalysed by 3-dehydroquinate synthase: aroB (BN855_35640).
3) 3-Dehydroquinate <=> 3-Dehydroshikimate. 3-Dehydroquinate <=> 3-Dehydroshikimate + H2O (R03084, EC 4.2.1.10). Catalysed by 3-dehydroquinate dehydratase I: aroD (BN855_13960).
4) 3-Dehydroshikimate <=> Shikimate. Shikimate + NADP+ <=> 3-Dehydroshikimate + NADPH + H+ (R02413, EC 1.1.1.25, 1.1.1.282). Catalysed by shikimate dehydrogenase: aroE (BN855_34780), BN855_39450; quinate/shikimate dehydrogenase: BN855_13970.
5) Shikimate => Shikimate 3-phosphate. ATP + Shikimate <=> ADP + Shikimate 3-phosphate (R02412, EC 2.7.1.71). Catalysed by shikimate kinase: aroK (BN855_35650), aroL (BN855_3830).
6) Shikimate 3-phosphate <=> 5-O-(1-Carboxyvinyl)-3-phosphoshikimate. Phosphoenolpyruvate + Shikimate 3-phosphate <=> Orthophosphate + 5-O-(1-Carboxyvinyl)-3-phosphoshikimate (R03460, EC 2.5.1.19). Catalysed by 3-phosphoshikimate 1-carboxyvinyltransferase: aroA (BN855_9180).
7) 5-O-(1-Carboxyvinyl)-3-phosphoshikimate => Chorismate. 5-O-(1-Carboxyvinyl)-3-phosphoshikimate <=> Chorismate + Orthophosphate (R01714, EC 4.2.3.5). Catalysed by chorismate synthase: BN855_24700.

[Tryptophan biosynthesis, chorismate => tryptophan (module M00023, complete in this genome)]
1) Chorismate => Anthranilate. Chorismate + Ammonia <=> Anthranilate + Pyruvate + H2O (R00985, EC 4.1.3.27). Catalysed by anthranilate synthase component I: trpE (BN855_17760); anthranilate synthase/phosphoribosyltransferase: BN855_17770. Alternatively: Chorismate + L-Glutamine <=> Anthranilate + Pyruvate + L-Glutamate (R00986, EC 4.1.3.27). Catalysed by anthranilate synthase component I: trpE; anthranilate synthase/phosphoribosyltransferase: BN855_17770.
2) Anthranilate <=> N-(5-Phospho-D-ribosyl)anthranilate. N-(5-Phospho-D-ribosyl)anthranilate + Diphosphate <=> Anthranilate + 5-Phospho-alpha-D-ribose 1-diphosphate (R01073, EC 2.4.2.18). Catalysed by anthranilate synthase/phosphoribosyltransferase: BN855_17770.
3) N-(5-Phospho-D-ribosyl)anthranilate <=> 1-(2-Carboxyphenylamino)-1-deoxy-D-ribulose 5-phosphate (R03509, EC 5.3.1.24). Catalysed by indole-3-glycerol phosphate synthase / phosphoribosylanthranilate isomerase: trpC (BN855_17780).
4) 1-(2-Carboxyphenylamino)-1-deoxy-D-ribulose 5-phosphate <=> Indoleglycerol phosphate. 1-(2-Carboxyphenylamino)-1-deoxy-D-ribulose 5-phosphate <=> Indoleglycerol phosphate + CO2 + H2O (R03508, EC 4.1.1.48). Catalysed by indole-3-glycerol phosphate synthase / phosphoribosylanthranilate isomerase: trpC.
5) Indoleglycerol phosphate <=> L-Tryptophan. L-Serine + Indoleglycerol phosphate <=> L-Tryptophan + D-Glyceraldehyde 3-phosphate + H2O (R02722, EC 4.2.1.20). Catalysed by tryptophan synthase alpha chain: trpA (BN855_17800); tryptophan synthase beta chain: trpB (BN855_17790).

[Phenylalanine biosynthesis, chorismate => phenylpyruvate => phenylalanine (module M00024, complete in this genome)]
1) Chorismate <=> Prephenate (R01715, EC 5.4.99.5). Catalysed by chorismate mutase: BN855_12980; chorismate mutase / prephenate dehydratase: BN855_27600; chorismate mutase / prephenate dehydrogenase: tyrA (BN855_27620).
2) Prephenate => Phenylpyruvate. Prephenate <=> Phenylpyruvate + H2O + CO2 (R01373, EC 4.2.1.51). Catalysed by chorismate mutase / prephenate dehydratase: BN855_27600.
3) Phenylpyruvate <=> L-Phenylalanine. L-Phenylalanine + 2-Oxoglutarate <=> Phenylpyruvate + L-Glutamate (R00694, EC 2.6.1.1, 2.6.1.57, 2.6.1.9). Catalysed by aspartate aminotransferase: aspC (BN855_9400); histidinol-phosphate aminotransferase: hisC (BN855_21590); aromatic-amino-acid transaminase: tyrB (BN855_43180).

[Tyrosine biosynthesis, chorismate => HPP => tyrosine (module M00025, complete in this genome)]
1) Chorismate <=> Prephenate. Reaction R01715 (BN855_12980, BN855_27600, tyrA), as in step 1 of module M00024.
2) Prephenate <=> 3-(4-Hydroxyphenyl)pyruvate. Prephenate + NAD+ <=> 3-(4-Hydroxyphenyl)pyruvate + CO2 + NADH + H+ (R01728, EC 1.3.1.12). Catalysed by chorismate mutase / prephenate dehydrogenase: tyrA.
3) 3-(4-Hydroxyphenyl)pyruvate <=> L-Tyrosine. L-Tyrosine + 2-Oxoglutarate <=> 3-(4-Hydroxyphenyl)pyruvate + L-Glutamate (R00734, EC 2.6.1.1, 2.6.1.57, 2.6.1.9). Catalysed by aspartate aminotransferase: aspC; histidinol-phosphate aminotransferase: hisC; aromatic-amino-acid transaminase: tyrB.

[Further reactions]
- Prephenate => L-Arogenate. Oxaloacetate + L-Arogenate <=> L-Aspartate + Prephenate (R01731, EC 2.6.1.57). Catalysed by aromatic-amino-acid transaminase: tyrB.
- L-Arogenate => L-Phenylalanine. L-Arogenate <=> L-Phenylalanine + H2O + CO2 (R00691, EC 4.2.1.51). Catalysed by chorismate mutase / prephenate dehydratase: BN855_27600.
- Shikimate <=> 3-Dehydroshikimate. Shikimate + NAD+ <=> 3-Dehydroshikimate + NADH + H+ (R06847, EC 1.1.1.282). Catalysed by quinate/shikimate dehydrogenase: BN855_13970.
- Indoleglycerol phosphate <=> Indole. Indoleglycerol phosphate <=> Indole + D-Glyceraldehyde 3-phosphate (R02340, EC 4.2.1.20). Catalysed by tryptophan synthase alpha chain: trpA; tryptophan synthase beta chain: trpB.
- Indole => L-Tryptophan. L-Serine + Indole <=> L-Tryptophan + H2O (R00674, EC 4.2.1.20). Catalysed by tryptophan synthase alpha chain: trpA; tryptophan synthase beta chain: trpB.
- Quinate <=> 3-Dehydroquinate. Quinate + NAD+ <=> 3-Dehydroquinate + NADH + H+ (R01872, EC 1.1.1.282). Catalysed by quinate/shikimate dehydrogenase: BN855_13970.
- Quinate <=> 3-Dehydroquinate. Quinate + NADP+ <=> 3-Dehydroquinate + NADPH + H+ (R06846, EC 1.1.1.282). Catalysed by quinate/shikimate dehydrogenase: BN855_13970.

[Modules complete in this genome]
- Shikimate pathway, phosphoenolpyruvate + erythrose-4P => chorismate (M00022)
- Tryptophan biosynthesis, chorismate => tryptophan (M00023)
- Phenylalanine biosynthesis, chorismate => phenylpyruvate => phenylalanine (M00024)
- Tyrosine biosynthesis, chorismate => HPP => tyrosine (M00025)
